Cardiolipin Biosynthesis CL(8:0/8:0/18:2(9Z,11Z)/i-19:0) (SMP0288533, PW290414)

Organism: Homo sapiens
Category: Metabolite Pathway / Metabolic

Description:
Cardiolipin (CL) is an important component of the inner mitochondrial membrane where it constitutes about 20% of the total lipid composition. It is essential for the optimal function of numerous enzymes that are involved in mitochondrial energy metabolism (Wikipedia). Cardiolipin biosynthesis occurs mainly in the mitochondria, but there also exists an alternative synthesis route for CDP-diacylglycerol that takes place in the endoplasmic reticulum. This second route may supplement this pathway. All membrane-localized enzymes are coloured dark green in the image. First, dihydroxyacetone phosphate (or glycerone phosphate) from glycolysis is used by the cytosolic enzyme glycerol-3-phosphate dehydrogenase [NAD(+)] to synthesize sn-glycerol 3-phosphate. Second, the mitochondrial outer membrane enzyme glycerol-3-phosphate acyltransferase esterifies an acyl-group to the sn-1 position of sn-glycerol 3-phosphate to form 1-acyl-sn-glycerol 3-phosphate (lysophosphatidic acid or LPA). Third, the enzyme 1-acyl-sn-glycerol-3-phosphate acyltransferase converts LPA into phosphatidic acid (PA or 1,2-diacyl-sn-glycerol 3-phosphate) by esterifying an acyl-group to the sn-2 position of the glycerol backbone. PA is then transferred to the inner mitochondrial membrane to continue cardiolipin synthesis. Fourth, magnesium-dependent phosphatidate cytidylyltransferase catalyzes the conversion of PA into CDP-diacylglycerol. Fifth, CDP-diacylglycerol--glycerol-3-phosphate 3-phosphatidyltransferase synthesizes phosphatidylglycerophosphate (PGP). Sixth, phosphatidylglycerophosphatase and protein-tyrosine phosphatase dephosphorylates PGP to form phosphatidylglycerol (PG). Last, cardiolipin synthase catalyzes the synthesis of cardiolipin by transferring a phosphatidyl group from a second CDP-diacylglycerol to PG. It requires a divalent metal cation cofactor.

Proteins:
Glycerol-3-phosphate dehydrogenase [NAD(+)], cytoplasmic (GPD1, P21695); 1-Acyl-sn-glycerol-3-phosphate acyltransferase epsilon (AGPAT5, Q9NUQ2); Phosphatidate cytidylyltransferase 2 (CDS2, O95674); CDP-diacylglycerol--glycerol-3-phosphate 3-phosphatidyltransferase, mitochondrial (PGS1, Q32NB8); Phosphatidylglycerophosphatase and protein-tyrosine phosphatase 1 (PTPMT1, Q8WUK0); Cardiolipin synthase (CRLS1, Q9UJA2); Glycerol-3-phosphate acyltransferase

Genes in the diagram:
GPAM

Metabolites:
CDP-DG(18:2(9Z,11Z)/i-19:0); Coenzyme A; Cytidine monophosphate; Cytidine triphosphate; Dihydroxyacetone phosphate; Glycerol 3-phosphate; Hydrogen Ion; LysoPA(8:0/0:0); NAD; NADH; Octanoyl-CoA; PA(8:0/8:0); PG(16:0/16:0); Phosphate; Pyrophosphate; Water

Reactions among these elements:
1. Dihydroxyacetone phosphate + NADH => Glycerol 3-phosphate + NAD; catalysed by Glycerol-3-phosphate dehydrogenase [NAD(+)], cytoplasmic (GPD1)
2. Octanoyl-CoA + Glycerol 3-phosphate => Coenzyme A + LysoPA(8:0/0:0); catalysed by Glycerol-3-phosphate acyltransferase (GPAM)
3. LysoPA(8:0/0:0) + Octanoyl-CoA => Coenzyme A + PA(8:0/8:0); catalysed by 1-Acyl-sn-glycerol-3-phosphate acyltransferase epsilon

References:
PMID 16678169, PMID 21173190, PMID 22409430, PMID 18238778, PMID 16460752, PMID 24549054, PMID 7772607, PMID 14702039, PMID 17974005